# Cardiolipin Biosynthesis CL(11:0/11:0/16:0/i-24:0) (SMP0256984, PW258778)

Organism: Mus musculus
Category: Metabolite Pathway / Metabolic
Propagated by homology from PW184278

## Description
Cardiolipin (CL) is an important component of the inner mitochondrial membrane where it constitutes about 20% of the total lipid composition. It is essential for the optimal function of numerous enzymes that are involved in mitochondrial energy metabolism (Wikipedia). Cardiolipin biosynthesis occurs mainly in the mitochondria, but there also exists an alternative synthesis route for CDP-diacylglycerol that takes place in the endoplasmic reticulum. This second route may supplement this pathway. All membrane-localized enzymes are coloured dark green in the image. First, dihydroxyacetone phosphate (or glycerone phosphate) from glycolysis is used by the cytosolic enzyme glycerol-3-phosphate dehydrogenase [NAD(+)] to synthesize sn-glycerol 3-phosphate. Second, the mitochondrial outer membrane enzyme glycerol-3-phosphate acyltransferase esterifies an acyl-group to the sn-1 position of sn-glycerol 3-phosphate to form 1-acyl-sn-glycerol 3-phosphate (lysophosphatidic acid or LPA). Third, the enzyme 1-acyl-sn-glycerol-3-phosphate acyltransferase converts LPA into phosphatidic acid (PA or 1,2-diacyl-sn-glycerol 3-phosphate) by esterifying an acyl-group to the sn-2 position of the glycerol backbone. PA is then transferred to the inner mitochondrial membrane to continue cardiolipin synthesis. Fourth, magnesium-dependent phosphatidate cytidylyltransferase catalyzes the conversion of PA into CDP-diacylglycerol. Fifth, CDP-diacylglycerol--glycerol-3-phosphate 3-phosphatidyltransferase synthesizes phosphatidylglycerophosphate (PGP). Sixth, phosphatidylglycerophosphatase and protein-tyrosine phosphatase dephosphorylates PGP to form phosphatidylglycerol (PG). Last, cardiolipin synthase catalyzes the synthesis of cardiolipin by transferring a phosphatidyl group from a second CDP-diacylglycerol to PG. It requires a divalent metal cation cofactor.

## Reactions among these elements
1. Dihydroxyacetone phosphate + NADH => Glycerol 3-phosphate + NAD; catalysed by Glycerol-3-phosphate dehydrogenase [NAD(+)], cytoplasmic (Gpd1)

## Proteins
Glycerol-3-phosphate dehydrogenase [NAD(+)], cytoplasmic (Gpd1, P13707); Glycerol-3-phosphate dehydrogenase [NAD(+)], cytoplasmic (Gpd1, Q5DTS5); 1-Acyl-sn-glycerol-3-phosphate acyltransferase epsilon (Agpat5, Q9D1E8); 1-acyl-sn-glycerol-3-phosphate acyltransferase epsilon (Agpat5, Q8CGN6); Phosphatidate cytidylyltransferase 2 (Cds2, Q99L43); Phosphatidate cytidylyltransferase 2 (Cds2, Q6NSU1); CDP-diacylglycerol--glycerol-3-phosphate 3-phosphatidyltransferase, mitochondrial (Pgs1, Q8BHF7); CDP-diacylglycerol--glycerol-3-phosphate 3-phosphatidyltransferase, mitochondrial (Pgs1, Q8R4R7); Phosphatidylglycerophosphatase and protein-tyrosine phosphatase 1 (Ptpmt1, Q66GT5); Phosphatidylglycerophosphatase and protein-tyrosine phosphatase 1 (Ptpmt1, Q9D622); Glycerol-3-phosphate acyltransferase; Cardiolipin synthase

## Genes in the diagram
Gpam, Crls1

## Metabolites
Coenzyme A; Cytidine monophosphate; Cytidine triphosphate; Dihydroxyacetone phosphate; Glycerol 3-phosphate; Hydrogen Ion; NAD; NADH; PG(16:0/16:0); Phosphate; Pyrophosphate; Undecanoyl-CoA; Water

## References
PMID 3027100, PMID 3755721, PMID 3015943, PMID 1721057, PMID 16682971, PMID 16141072